Glycine, serine and threonine metabolism in Pseudomonas putida (strain KT2440)
Subsystem of Path2Models BMID000000141875, a genome-scale metabolic model of Pseudomonas putida (strain KT2440). It holds 41 reactions and 101 genes.
The model assigns no subsystems; reactions are grouped by the KEGG pathway of their KEGG reaction, so a group may be only a fragment of its pathway. Arrows are two-way because the pipeline did not curate directions.

reaction | equation | compartment | EC | gene rule | PMID
MNXR1358_i: L-cystathionine cysteine-lyase (deaminating; 2-oxobutanoate-forming) | H2O + L-cystathionine dizwitterion <=> NH4(+) + 2-oxobutanoate + L-cysteine zwitterion | intracellular | 4.4.1.1 | PP_4594 or MetaCyc_GIXO_4681_MONOMER | -
MNXR5058_i: L-threonine ammonia-lyase (2-oxobutanoate-forming) | NH4(+) + 2-oxobutanoate <=> L-threonine zwitterion | intracellular | 4.3.1.19 | PP_3191 or PP_3446 or PP_4430 or PP_5149 or MetaCyc_GIXO_307_MONOMER or MetaCyc_GIXO_1019_MONOMER or MetaCyc_GIXO_3006_MONOMER or MetaCyc_GIXO_3522_MONOMER or MetaCyc_GIXO_4510_MONOMER or MetaCyc_GIXO_5245_MONOMER | -
MNXR5055_i: L-threonine acetaldehyde-lyase (glycine-forming) | glycine + acetaldehyde <=> L-threonine zwitterion | intracellular | 4.1.2.48, 4.1.2.5 | PP_0321 or MetaCyc_GIXO_331_MONOMER | -
MNXR5064_i: O-phospho-L-homoserine phosphate-lyase (adding water;L-threonine-forming) | O-phosphonato-L-homoserine(2-) + H2O <=> L-threonine zwitterion + phosphate | intracellular | 4.2.3.1, 4.2.99.2 | PP_0662 or PP_1471 or MetaCyc_GIXO_691_MONOMER or MetaCyc_GIXO_1512_MONOMER | -
MNXR5057_i: L-threonine:NAD+ oxidoreductase | 2 H(+) + NADH(2-) + L-2-amino-3-oxobutanoate <=> L-threonine zwitterion + NAD(+) | intracellular | 1.1.1.103 | MetaCyc_GIXO_570_MONOMER | -
MNXR946_i: p-cumic alcohol:NAD+ oxidoreductase | H2O + betaine aldehyde + NAD(+) <=> 2 H(+) + NADH(2-) + betaine | intracellular | 1.2.1.3, 1.2.1.8 | PP_5063 or MetaCyc_GIXO_738_MONOMER or MetaCyc_GIXO_5159_MONOMER | -
MNXR947_i: p-Cumic alcohol:NADP+ oxidoreductase | H2O + betaine aldehyde + NADP(+) <=> 2 H(+) + betaine + NADPH | intracellular | 1.2.1.8 | PP_5063 | -
MNXR949_i: Trimethylaminoacetate:L-homosysteine S-methyltransferase | homocysteine zwitterion + betaine <=> N,N-dimethylglycine zwitterion + L-methionine zwitterion | intracellular | 2.1.1.5 | PP_2375 or PP_2698 or PP_4637 | -
MNXR4184_i: 3-Phospho-D-glycerate:NAD+ 2-oxidoreductase | H(+) + NADH(2-) + 3-phospho-hydroxypyruvate <=> 3-phospho-D-glycerate + NAD(+) | intracellular | 1.1.1.95 | PP_2533 or PP_5155 or MetaCyc_GIXO_5251_MONOMER | -
MNXR4195_i: 2-Phospho-D-glycerate 2,3-phosphomutase | 3-phospho-D-glycerate <=> 2-phospho-D-glycerate | intracellular | 5.4.2.1, 5.4.2.4 | PP_5056 or MetaCyc_GIXO_2311_MONOMER or MetaCyc_GIXO_4001_MONOMER or MetaCyc_GIXO_4530_MONOMER or MetaCyc_GIXO_5152_MONOMER | -
MNXR2757_i: ATP:(R)-glycerate 2-phosphotransferase | H(+) + 2-phospho-D-glycerate + ADP <=> D-glycerate + ATP | intracellular | 2.7.1.165, 2.7.1.31 | MetaCyc_GIXO_3254_MONOMER | -
MNXR2756_i: ATP:(R)-glycerate 3-phosphotransferase | H(+) + 3-phospho-D-glycerate + ADP <=> D-glycerate + ATP | intracellular | 2.7.1.31 | PP_3178 or MetaCyc_GIXO_3254_MONOMER | -
MNXR2769_i: D-Glycerate:NAD+ 2-oxidoreductase | H(+) + NADH(2-) + 3-hydroxypyruvate <=> D-glycerate + NAD(+) | intracellular | 1.1.1.26, 1.1.1.29, 1.1.1.79, 1.1.1.81 | PP_0762 or PP_4300 or MetaCyc_GIXO_793_MONOMER | -
MNXR3016_i: D-Glycerate:NADP+ 2-oxidoreductase | H(+) + 3-hydroxypyruvate + NADPH <=> D-glycerate + NADP(+) | intracellular | 1.1.1.79, 1.1.1.81, 1.1.1.92 | PP_4300 or PP_0762 or MetaCyc_GIXO_4380_MONOMER | -
MNXR832_i: L-Aspartate-4-semialdehyde:NADP+ oxidoreductase (phosphorylating) | H(+) + 4-phosphonato-L-aspartic acid(2-) + NADPH <=> L-aspartate 4-semialdehyde + NADP(+) + phosphate | intracellular | 1.2.1.11 | PP_1989 or MetaCyc_GIXO_2047_MONOMER or MetaCyc_GIXO_2050_MONOMER | -
MNXR30981_i: L-2,4-diaminobutyrate:2-oxoglutarate 4-aminotransferase | 2-oxoglutarate + L-2,4-diazaniumylbutyrate <=> L-aspartate 4-semialdehyde + L-glutamate | intracellular | 2.6.1.-, 2.6.1.76 | PP_2800 or PP_4223 or MetaCyc_GIXO_2876_MONOMER or MetaCyc_GIXO_4303_MONOMER | -
MNXR3044_i: L-Homoserine:NAD+ oxidoreductase | H(+) + NADH(2-) + L-aspartate 4-semialdehyde <=> L-homoserine zwitterion + NAD(+) | intracellular | 1.1.1.3 | PP_0664 or PP_1470 | -
MNXR3047_i: ATP:L-homoserine O-phosphotransferase | H(+) + O-phosphonato-L-homoserine(2-) + ADP <=> ATP + L-homoserine zwitterion | intracellular | 2.7.1.39 | PP_0121 or MetaCyc_GIXO_121_MONOMER | -
MNXR3045_i: L-homoserine:NADP+ oxidoreductase | H(+) + L-aspartate 4-semialdehyde + NADPH <=> L-homoserine zwitterion + NADP(+) | intracellular | 1.1.1.3 | PP_0664 or PP_1470 or MetaCyc_GIXO_693_MONOMER or MetaCyc_GIXO_1511_MONOMER | -
MNXR18214_i: R08558 | H(+) + betaine aldehyde + NADPH <=> NADP(+) + choline | intracellular | 1.1.1.-, 1.1.1.1 | PP_0056 or PP_5064 | -
MNXR56289_i: choline:acceptor 1-oxidoreductase | choline + an oxidized electron acceptor <=> AH2 + betaine aldehyde | intracellular | 1.1.99.1 | PP_0056 or PP_5064 or MetaCyc_GIXO_5160_MONOMER | -
MNXR1151_i: R08557 | H(+) + NADH(2-) + betaine aldehyde <=> NAD(+) + choline | intracellular | 1.1.1.-, 1.1.1.1, 1.1.99.1 | PP_0056 or PP_5064 | -
MNXR2572_i: dihydrolipoylprotein:NAD+ oxidoreductase | H(+) + NADH(2-) + lipoylprotein <=> dihydrolipoylprotein + NAD(+) | intracellular | 1.8.1.4 | PP_4187 or PP_4404 or PP_5366 | -
MNXR55550_i: S-aminomethyldihydrolipoylprotein:(6S)-tetrahydrofolate aminomethyltransferase (ammonia-forming) | NH4(+) + dihydrolipoylprotein + (6R)-5,10-methylenetetrahydrofolate <=> (6S)-5,6,7,8-tetrahydrofolate + S(8)-aminomethyldihydrolipoylprotein | intracellular | 2.1.2.10 | PP_0986 or PP_5194 or PP_0322 or PP_0671 | -
MNXR55549_i: glycine:lipoylprotein oxidoreductase (decarboxylating and acceptor-aminomethylating) | CO(2) + S(8)-aminomethyldihydrolipoylprotein <=> glycine + lipoylprotein | intracellular | 1.4.4.2 | PP_0988 or PP_5192 | -
MNXR5056_i: L-Allothreonine acetaldehyde-lyase | glycine + acetaldehyde <=> L-allothreonine zwitterion | intracellular | 4.1.2.48, 4.1.2.49, 4.1.2.5 | PP_0321 | -
MNXR4772_i: sarcosine:oxygen oxidoreductase (demethylating) | H2O + sarcosine + dioxygen <=> hydrogen peroxide + glycine + formaldehyde | intracellular | 1.5.3.1 | PP_0323 or PP_0324 or PP_0325 or PP_0326 or PP_3775 or MetaCyc_GIXO_333_MONOMER or MetaCyc_GIXO_334_MONOMER or MetaCyc_GIXO_335_MONOMER or MetaCyc_GIXO_336_MONOMER or MetaCyc_GIXO_3851_MONOMER | -
MNXR59169_i: sarcosine:electron-transfer flavoprotein oxidoreductase (demethylating) | H2O + Electron-transferring flavoprotein + sarcosine <=> a reduced electron-transfer flavoprotein + glycine + formaldehyde | intracellular | 1.5.8.3 | PP_0323 or PP_0324 or PP_0325 or PP_0326 or PP_3775 | -
MNXR2619_i: 5,10-Methylenetetrahydrofolate:glycine hydroxymethyltransferase | (6R)-5,10-methylenetetrahydrofolate + H2O + glycine <=> L-serine + (6S)-5,6,7,8-tetrahydrofolate | intracellular | 2.1.2.1 | PP_0322 or PP_0671 or PP_0986 or PP_5194 or MetaCyc_GIXO_331_MONOMER or MetaCyc_GIXO_332_MONOMER or MetaCyc_GIXO_700_MONOMER | -
MNXR4486_i: O-phospho-L-serine phosphohydrolase | H2O + O-phospho-L-serine <=> L-serine + phosphate | intracellular | 3.1.3.2, 3.1.3.26, 3.1.3.3, 3.1.3.8 | PP_4909 or MetaCyc_GIXO_5005_MONOMER | -
MNXR4812_i: L-serine ammonia-lyase | NH4(+) + pyruvate <=> L-serine | intracellular | 4.2.1.13, 4.3.1.15, 4.3.1.17, 4.3.1.19 | PP_0297 or PP_0987 or PP_3144 or PP_3191 or PP_3446 or PP_4430 or PP_5149 or MetaCyc_GIXO_307_MONOMER or MetaCyc_GIXO_1019_MONOMER or MetaCyc_GIXO_3006_MONOMER | -
MNXR58187_i: CDP-diacylglycerol:L-serine 3-phosphatidyltransferase | H(+) + CMP + 3-sn-phosphatidyl-L-serine <=> a CDP-diacylglycerol + L-serine | intracellular | 2.7.8.8 | PP_0731 or PP_3664 or PP_4677 or MetaCyc_GIXO_762_MONOMER or MetaCyc_GIXO_4769_MONOMER or MetaCyc_GIXO_3740_MONOMER | -
MNXR5139_i: L-serine hydro-lyase [adding 1-C-(indol-3-yl)glycerol 3-phosphate; L-tryptophan and glyceraldehyde-3-phosphate-forming] | H2O + D-glyceraldehyde 3-phosphate + L-tryptophan zwitterion <=> L-serine + (1S,2R)-1-C-(indol-3-yl)glycerol 3-phosphate(2-) | intracellular | 4.2.1.20 | PP_0082 or PP_0083 or MetaCyc_GIXO_82_MONOMER or MetaCyc_GIXO_83_MONOMER | -
MNXR5465_i: L-Serine:glyoxylate aminotransferase | L-serine + glyoxylate <=> glycine + 3-hydroxypyruvate | intracellular | 2.6.1.45 | PP_0322 or PP_0671 | -
MNXR1363_i: L-serine hydro-lyase (adding homocysteine; L-cystathionine-forming) | H2O + L-cystathionine dizwitterion <=> homocysteine zwitterion + L-serine | intracellular | 4.2.1.22 | MetaCyc_GIXO_4658_MONOMER | -
MNXR32268_i: 3-Phosphoserine:2-oxoglutarate aminotransferase | 2-oxoglutarate + O-phospho-L-serine <=> 3-phospho-hydroxypyruvate + L-glutamate | intracellular | 2.6.1.52 | PP_1768 or MetaCyc_GIXO_1813_MONOMER | -
MNXR314_i: aminoacetone:oxygen oxidoreductase(deaminating) | NH4(+) + hydrogen peroxide + methylglyoxal <=> ammonioacetone + H2O + dioxygen | intracellular | 1.4.3.21, 1.4.3.4 | PP_4983 | -
MNXR861_i: ATP:L-aspartate 4-phosphotransferase | ATP + L-aspartate(1-) <=> 4-phosphonato-L-aspartic acid(2-) + ADP | intracellular | 2.7.2.4 | PP_4473 or MetaCyc_GIXO_4560_MONOMER | -
MNXR7024_i: Creatine amidinohydrolase | H2O + creatine zwitterion <=> urea + sarcosine | intracellular | 3.5.3.3 | PP_3667 or MetaCyc_GIXO_3743_MONOMER | -
MNXR8735_i: R09800 | H2O + ectoine zwitterion <=> N-alpha-Acetyl-L-2,4-diaminobutyrate | intracellular | 4.2.1.108 | PP_4432 | -
MNXR19016_i: N2-acetyl-L-2,4-diaminobutanoate amidohydrolase | H2O + N-alpha-Acetyl-L-2,4-diaminobutyrate <=> acetate + L-2,4-diazaniumylbutyrate | intracellular | 3.5.1.- | PP_4423 | -

Genes: PP_5056, MetaCyc_GIXO_2311_MONOMER, MetaCyc_GIXO_4001_MONOMER, MetaCyc_GIXO_4530_MONOMER, MetaCyc_GIXO_5152_MONOMER, PP_2800, PP_4223, MetaCyc_GIXO_2876_MONOMER, MetaCyc_GIXO_4303_MONOMER, PP_0056, PP_5064, MetaCyc_GIXO_5160_MONOMER, PP_5063, MetaCyc_GIXO_738_MONOMER, MetaCyc_GIXO_5159_MONOMER, PP_3178, MetaCyc_GIXO_3254_MONOMER, PP_2533, PP_5155, MetaCyc_GIXO_5251_MONOMER, PP_0762, PP_4300, MetaCyc_GIXO_793_MONOMER, PP_4594, MetaCyc_GIXO_4681_MONOMER, PP_0321, PP_4473, MetaCyc_GIXO_4560_MONOMER, PP_1768, MetaCyc_GIXO_1813_MONOMER, PP_0323, PP_0324, PP_0325, PP_0326, PP_3775, MetaCyc_GIXO_333_MONOMER, MetaCyc_GIXO_334_MONOMER, MetaCyc_GIXO_335_MONOMER, MetaCyc_GIXO_336_MONOMER, MetaCyc_GIXO_3851_MONOMER, PP_4909, MetaCyc_GIXO_5005_MONOMER, PP_0322, PP_0671, PP_0986, PP_5194, MetaCyc_GIXO_331_MONOMER, MetaCyc_GIXO_332_MONOMER, MetaCyc_GIXO_700_MONOMER, PP_3191, PP_3446, PP_4430, PP_5149, MetaCyc_GIXO_307_MONOMER, MetaCyc_GIXO_1019_MONOMER, MetaCyc_GIXO_3006_MONOMER, MetaCyc_GIXO_3522_MONOMER, MetaCyc_GIXO_4510_MONOMER, MetaCyc_GIXO_5245_MONOMER, PP_0662, PP_1471, MetaCyc_GIXO_691_MONOMER, MetaCyc_GIXO_1512_MONOMER, PP_1989, MetaCyc_GIXO_2047_MONOMER, MetaCyc_GIXO_2050_MONOMER, PP_0297, PP_0987, PP_3144, PP_0121, MetaCyc_GIXO_121_MONOMER, PP_0988, PP_5192, PP_0664, PP_1470, MetaCyc_GIXO_693_MONOMER, MetaCyc_GIXO_1511_MONOMER, PP_4983, MetaCyc_GIXO_4380_MONOMER, PP_4187, PP_4404, PP_5366, PP_3667, MetaCyc_GIXO_3743_MONOMER, PP_0731, PP_3664, PP_4677, MetaCyc_GIXO_762_MONOMER, MetaCyc_GIXO_4769_MONOMER, MetaCyc_GIXO_3740_MONOMER, PP_0082, PP_0083, MetaCyc_GIXO_82_MONOMER, MetaCyc_GIXO_83_MONOMER, PP_4432, PP_4423, PP_2375, PP_2698, PP_4637, MetaCyc_GIXO_4658_MONOMER, MetaCyc_GIXO_570_MONOMER